Bacterial secretion system - Streptococcus pyogenes MGAS9429 (serotype M12)
KEGG pathway spk03070
Organism: Streptococcus pyogenes MGAS9429 (serotype M12) (Prokaryotes > Bacteria > Bacilli > Streptococcus)
Derived from the reference map by orthology, which does not show that the pathway is active here.
Class: Environmental Information Processing > Membrane transport

## Genes
  secE (MGAS9429_Spy1761): protein translocase subunit [K03073]
  secG (MGAS9429_Spy0412): protein translocase subunit [K03075]
  secY (MGAS9429_Spy0064): protein translocase subunit [K03076]
  yajC (MGAS9429_Spy1679): protein translocase subunit [K03210]
  MGAS9429_Spy0209: 60 kDa inner membrane protein YIDC [K03217]
  MGAS9429_Spy0295: 60 kDa inner membrane protein YIDC [K03217]
  secA (MGAS9429_Spy1538): protein translocase subunit [K03070; EC 7.4.2.8]
  ftsY (MGAS9429_Spy0464): cell division protein [K03110]
  ffh (MGAS9429_Spy1017): signal recognition particle subunit FFH/SRP54 [K03106; EC 3.6.5.4]
